One subsystem of Path2Models BMID000000142613, a genome-scale metabolic model of Bacillus subtilis subsp. subtilis str. BAB-1: 2 reactions and 1 gene.
The model assigns no subsystems; reactions are grouped by the KEGG pathway of their KEGG reaction, so a group may be only a fragment of its pathway. Arrows are two-way because the pipeline did not curate directions.

1. squalene mutase (cyclizing), EC 5.4.99.17
   squalene <=> hop-22(29)-ene  (intracellular)
   Genes: I653_10000
   KEGG R07322

2. squalene mutase (cyclizing), EC 4.2.1.129, 5.4.99.17
   H2O + squalene <=> hopan-22-ol  (intracellular)
   Genes: I653_10000
   KEGG R07323

Subsystem: Sesquiterpenoid and triterpenoid biosynthesis